Pathway: Degradation of aromatic compounds - Rummeliibacillus stabekisii
KEGG pathway rst01220
Organism: Rummeliibacillus stabekisii (Prokaryotes > Bacteria > Bacilli > Rummeliibacillus)
The steps and any description are KEGG's general ones. This genome's genes are matched to them by orthology.
Only part of this genome's gene assignments is listed here.
Class: Pathway map

Reactions:
* Catechol => 2-Hydroxymuconate semialdehyde. Catechol + Oxygen <=> 2-Hydroxymuconate semialdehyde (R00816, EC 1.13.11.2). Catalysed by catechol 2,3-dioxygenase: ATY39_13315.
* 2-Hydroxymuconate <=> gamma-Oxalocrotonate (R03966, EC 5.3.2.6). Catalysed by 4-oxalocrotonate tautomerase: ATY39_16605.
* 4-Methylcatechol => 2-Hydroxy-5-methyl-cis,cis-muconic semialdehyde. 4-Methylcatechol + Oxygen <=> 2-Hydroxy-5-methyl-cis,cis-muconic semialdehyde (R05295, EC 1.13.11.2). Catalysed by catechol 2,3-dioxygenase: ATY39_13315.
* 2-Hydroxy-5-methyl-cis,cis-muconate <=> 2-Oxo-5-methyl-cis-muconate (R05389, EC 5.3.2.6). Catalysed by 4-oxalocrotonate tautomerase: ATY39_16605.
* 4-Methylbenzyl alcohol => p-Tolualdehyde. 4-Methylbenzyl alcohol + NAD+ <=> p-Tolualdehyde + NADH + H+ (R05282, EC 1.1.1.90). Catalysed by aryl-alcohol dehydrogenase: ATY39_12235.
* 2-Methylbenzyl alcohol => 2-Methylbenzaldehyde. 2-Methylbenzyl alcohol + NAD+ <=> 2-Methylbenzaldehyde + NADH + H+ (R05348, EC 1.1.1.90). Catalysed by aryl-alcohol dehydrogenase: ATY39_12235.
* 3-Methylbenzyl alcohol => 3-Methylbenzaldehyde. 3-Methylbenzyl alcohol + NAD+ <=> 3-Methylbenzaldehyde + NADH + H+ (R05347, EC 1.1.1.90). Catalysed by aryl-alcohol dehydrogenase: ATY39_12235.
* Benzyl alcohol => Benzaldehyde. Benzyl alcohol + NAD+ <=> Benzaldehyde + NADH + H+ (R01763, EC 1.1.1.90). Catalysed by aryl-alcohol dehydrogenase: ATY39_12235.
* 2,3-Dihydroxytoluene => 2-Hydroxy-6-keto-2,4-heptadienoate. 2,3-Dihydroxytoluene + Oxygen <=> 2-Hydroxy-6-keto-2,4-heptadienoate (R04089, EC 1.13.11.2). Catalysed by catechol 2,3-dioxygenase: ATY39_13315.
* 4-Hydroxyphenylacetate => 3,4-Dihydroxyphenylacetate. 4-Hydroxyphenylacetate + Oxygen + NADH + H+ <=> 3,4-Dihydroxyphenylacetate + NAD+ + H2O (R02698, EC 1.14.14.9). Catalysed by 4-hydroxyphenylacetate 3-monooxygenase: ATY39_04190.
* 3-Vinylcatechol => 2-Hydroxy-6-oxoocta-2,4,7-trienoate. 3-Vinylcatechol + Oxygen <=> 2-Hydroxy-6-oxoocta-2,4,7-trienoate (R05404, EC 1.13.11.2). Catalysed by catechol 2,3-dioxygenase: ATY39_13315.
* 1-Hydroxymethylnaphthalene => 1-Naphthaldehyde. 1-Hydroxymethylnaphthalene + NAD+ <=> 1-Naphthaldehyde + NADH + H+ (R06917, EC 1.1.1.1). Catalysed by S-(hydroxymethyl)glutathione dehydrogenase / alcohol dehydrogenase: ATY39_10085.
* (2-Naphthyl)methanol => 2-Naphthaldehyde. (2-Naphthyl)methanol + NAD+ <=> 2-Naphthaldehyde + NADH + H+ (R06927, EC 1.1.1.1). Catalysed by S-(hydroxymethyl)glutathione dehydrogenase / alcohol dehydrogenase: ATY39_10085.
